De Novo Triacylglycerol Biosynthesis TG(i-20:0/i-21:0/i-22:0) (SMP0103959, PW104999)

Organism: Mus musculus
Category: Metabolic

Description
A triglyceride (TG, triacylglycerol, TAG, or triacylglyceride) is an ester derived from glycerol and three fatty acids. Triglycerides are the main constituents of body fat in humans and other animals, as well as vegetable fat. They are also present in the blood to enable the bidirectional transference of adipose fat and blood glucose from the liver, and are a major component of human skin oils (Wikipedia). De novo biosynthesis of triglycerides is also known as the phosphatidic acid pathway, and it is mainly associated with the liver and adipose tissue. All membrane-localized enzymes are coloured dark green in the image. First, dihydroxyacetone phosphate (or glycerone phosphate) from glycolysis is used by the cytosolic enzyme glycerol-3-phosphate dehydrogenase [NAD(+)] to synthesize sn-glycerol 3-phosphate. Second, the mitochondrial outer membrane enzyme glycerol-3-phosphate acyltransferase esterifies an acyl-group to the sn-1 position of sn-glycerol 3-phosphate to form 1-acyl-sn-glycerol 3-phosphate (lysophosphatidic acid or LPA). The next three steps are localized to the endoplasmic reticulum membrane. The enzyme 1-acyl-sn-glycerol-3-phosphate acyltransferase converts LPA into phosphatidic acid (1,2-diacyl-sn-glycerol 3-phosphate) by esterifying an acyl-group to the sn-2 position of the glycerol backbone. Next, magnesium-dependent phosphatidate phosphatase catalyzes the conversion of phosphatidic acid into diacylglycerol. Last, the enzyme diacylglycerol O-acyltransferase synthesizes triacylglycerol from diacylglycerol and a fatty acyl-CoA.

Reactions
1. NADH + Dihydroxyacetone phosphate + Hydrogen Ion => NAD + Glycerol 3-phosphate; enzyme: Glycerol-3-phosphate dehydrogenase [NAD(+)], cytoplasmic (Gpd1)
2. Isoeicosanoyl-CoA + Glycerol 3-phosphate => Coenzyme A + LPA(i-20:0/0:0); enzyme: Glycerol-3-phosphate acyltransferase 1, mitochondrial (Gpam)
3. Transport: LPA(i-20:0/0:0) [Mitochondrial Outer Membrane] => LPA(i-20:0/0:0) [Endoplasmic Reticulum Membrane]
4. LPA(i-20:0/0:0) + Isoheneicosanoyl-CoA => Coenzyme A + PA(i-20:0/i-21:0); enzyme: 1-acyl-sn-glycerol-3-phosphate acyltransferase beta (Agpat2)
5. PA(i-20:0/i-21:0) + Water => DG(i-20:0/i-21:0/0:0) + Phosphate; enzyme: Phosphatidate phosphatase LPIN1 (Lpin1)
6. DG(i-20:0/i-21:0/0:0) + Isodocosanoyl-CoA => Coenzyme A + TG(i-20:0/i-21:0/i-22:0); enzyme: Diacylglycerol O-acyltransferase 1 (Dgat1)

Linked pathways
Glycolysis via Dihydroxyacetone phosphate

Proteins
Diacylglycerol O-acyltransferase 1 (Dgat1, Q9Z2A7); Glycerol-3-phosphate acyltransferase 1, mitochondrial (Gpam, Q61586); Phosphatidate phosphatase LPIN1 (Lpin1, Q91ZP3); 1-acyl-sn-glycerol-3-phosphate acyltransferase beta (Agpat2, Q8K3K7); Glycerol-3-phosphate dehydrogenase [NAD(+)], cytoplasmic (Gpd1, P13707)

Metabolites
Coenzyme A; DG(i-20:0/i-21:0/0:0); Dihydroxyacetone phosphate; Glycerol 3-phosphate; Hydrogen Ion; Isodocosanoyl-CoA; Isoeicosanoyl-CoA; Isoheneicosanoyl-CoA; LPA(i-20:0/0:0); NAD; NADH; PA(i-20:0/i-21:0); Phosphate; TG(i-20:0/i-21:0/i-22:0); Water